allOutput (diCenzo-GC/S_meliloti_pSymA_swapping): Lysine degradation
Organism: an organism or community that the file does not name
6 reactions and 8 genes.
The model file names no subsystems; reactions are grouped by the subsystem or pathway that their identifiers have in BiGG, VMH, KEGG or MetaCyc, so a group may be only a fragment of its pathway.

reaction | equation | compartment | EC | gene rule | PMID
rxn01580_c0: L-Pipecolate:oxygen 1,6-oxidoreductase | O2 + L-Pipecolate -> H2O2 + delta1-Piperideine-6-L-carboxylate | cytosol | 1.5.3.7 | Annotated_BL225C.CDS.9165 | -
rxn00321_c0: L-Lysine 2,3-aminomutase | L-Lysine <-> L-beta-Lysine | cytosol | 5.4.3.2 | Annotated_BL225C.CDS.10518 | -
rxn00322_c0: L-Lysine carboxy-lyase | H+ + L-Lysine -> CO2 + Cadaverine | cytosol | 4.1.1.18 | Annotated_BL225C.CDS.11341 or Annotated_BL225C.CDS.9837 | -
rxn00868_c0: Butanoyl-CoA:(acceptor) 2,3-oxidoreductase | NADH + H+ + Crotonyl-CoA -> NAD + Butyryl-CoA | cytosol | 1.3.1.44, 1.3.8.1 | Annotated_BL225C.CDS.11782 or Annotated_BL225C.CDS.9207 or Annotated_BL225C.CDS.11177 | -
rxn01630_c0: 5-Aminopentanamide amidohydrolase | H2O + 5-Aminopentanamide -> NH3 + 5-Aminopentanoate | cytosol | 3.5.1.30 | Annotated_BL225C.CDS.9454 | -
rxn02916_c0: 6-Amino-2-oxohexanoate cyclation | 2-Oxo-6-aminocaproate -> H2O + H+ + delta1-Piperideine-2-carboxylate | cytosol | - | unknown gene (can also be spontaneous) | -

Genes: Annotated_BL225C.CDS.9165, Annotated_BL225C.CDS.10518, Annotated_BL225C.CDS.11341, Annotated_BL225C.CDS.9837, Annotated_BL225C.CDS.11782, Annotated_BL225C.CDS.9207, Annotated_BL225C.CDS.11177, Annotated_BL225C.CDS.9454